# Biosynthesis of secondary metabolites - Moorella thermoacetica ATCC 39073 (part 1 of 2)
KEGG pathway mta01110
Organism: Moorella thermoacetica ATCC 39073 (Prokaryotes > Bacteria > Clostridia > Neomoorella)
The steps and any description are KEGG's general ones. This genome's genes are matched to them by orthology.
Class: Pathway map

Valine/isoleucine biosynthesis, pyruvate => valine / 2-oxobutanoate => isoleucine (module M00019, complete in this genome):
1. Pyruvate <=> (S)-2-Acetolactate. (S)-2-Acetolactate + CO2 <=> 2 Pyruvate (R00226, EC 2.2.1.6). Catalysed by acetolactate synthase I/II/III large subunit: Moth_2256, Moth_2258; acetolactate synthase I/III small subunit: Moth_2257.
2. (S)-2-Acetolactate <=> 3-Hydroxy-3-methyl-2-oxobutanoic acid (R05071, EC 1.1.1.86). Catalysed by ketol-acid reductoisomerase: Moth_1350.
3. 3-Hydroxy-3-methyl-2-oxobutanoic acid <=> (R)-2,3-Dihydroxy-3-methylbutanoate. (R)-2,3-Dihydroxy-3-methylbutanoate + NADP+ <=> 3-Hydroxy-3-methyl-2-oxobutanoic acid + NADPH + H+ (R04440, EC 1.1.1.86). Catalysed by ketol-acid reductoisomerase: Moth_1350.
  Alternative to steps 2-3: (S)-2-Acetolactate => (R)-2,3-Dihydroxy-3-methylbutanoate. (R)-2,3-Dihydroxy-3-methylbutanoate + NADP+ <=> (S)-2-Acetolactate + NADPH + H+ (R04439, EC 1.1.1.86). Catalysed by ketol-acid reductoisomerase: Moth_1350.
4. (R)-2,3-Dihydroxy-3-methylbutanoate <=> 3-Methyl-2-oxobutanoic acid. (R)-2,3-Dihydroxy-3-methylbutanoate <=> 3-Methyl-2-oxobutanoic acid + H2O (R04441, EC 4.2.1.9). Catalysed by dihydroxy-acid dehydratase: Moth_2259.
5. 3-Methyl-2-oxobutanoic acid <=> L-Valine. L-Valine + 2-Oxoglutarate <=> 3-Methyl-2-oxobutanoic acid + L-Glutamate (R01214, EC 2.6.1.42). Catalysed by branched-chain amino acid aminotransferase: Moth_2260.
6. New starting compound: 2-Oxobutanoate <=> (S)-2-Aceto-2-hydroxybutanoate. Pyruvate + 2-Oxobutanoate <=> (S)-2-Aceto-2-hydroxybutanoate + CO2 (R08648, EC 2.2.1.6). Catalysed by acetolactate synthase I/II/III large subunit: Moth_2256, Moth_2258; acetolactate synthase I/III small subunit: Moth_2257.
7. (S)-2-Aceto-2-hydroxybutanoate <=> (R)-3-Hydroxy-3-methyl-2-oxopentanoate (R05069, EC 1.1.1.86). Catalysed by ketol-acid reductoisomerase: Moth_1350.
8. (R)-3-Hydroxy-3-methyl-2-oxopentanoate <=> (R)-2,3-Dihydroxy-3-methylpentanoate. (R)-2,3-Dihydroxy-3-methylpentanoate + NADP+ <=> (R)-3-Hydroxy-3-methyl-2-oxopentanoate + NADPH + H+ (R05068, EC 1.1.1.86). Catalysed by ketol-acid reductoisomerase: Moth_1350.
9. (R)-2,3-Dihydroxy-3-methylpentanoate <=> (S)-3-Methyl-2-oxopentanoic acid. (R)-2,3-Dihydroxy-3-methylpentanoate <=> (S)-3-Methyl-2-oxopentanoic acid + H2O (R05070, EC 4.2.1.9). Catalysed by dihydroxy-acid dehydratase: Moth_2259.
10. (S)-3-Methyl-2-oxopentanoic acid <=> L-Isoleucine. L-Isoleucine + 2-Oxoglutarate <=> (S)-3-Methyl-2-oxopentanoic acid + L-Glutamate (R02199, EC 2.6.1.42). Catalysed by branched-chain amino acid aminotransferase: Moth_2260.

Histidine biosynthesis, PRPP => histidine (module M00026, complete in this genome):
1. 5-Phospho-alpha-D-ribose 1-diphosphate <=> 1-(5-Phospho-D-ribosyl)-ATP. 1-(5-Phospho-D-ribosyl)-ATP + Diphosphate <=> ATP + 5-Phospho-alpha-D-ribose 1-diphosphate (R01071, EC 2.4.2.17). Catalysed by ATP phosphoribosyltransferase: Moth_2036; ATP phosphoribosyltransferase regulatory subunit: Moth_2037.
2. 1-(5-Phospho-D-ribosyl)-ATP <=> Phosphoribosyl-AMP. 1-(5-Phospho-D-ribosyl)-ATP + H2O <=> Phosphoribosyl-AMP + Diphosphate (R04035, EC 3.6.1.31). Catalysed by phosphoribosyl-AMP cyclohydrolase / phosphoribosyl-ATP pyrophosphohydrolase: Moth_2030.
3. Phosphoribosyl-AMP <=> 5-(5-Phospho-D-ribosylaminoformimino)-1-(5-phosphoribosyl)-imidazole-4-carboxamide. Phosphoribosyl-AMP + H2O <=> 5-(5-Phospho-D-ribosylaminoformimino)-1-(5-phosphoribosyl)-imidazole-4-carboxamide (R04037, EC 3.5.4.19). Catalysed by phosphoribosyl-AMP cyclohydrolase / phosphoribosyl-ATP pyrophosphohydrolase: Moth_2030.
4. 5-(5-Phospho-D-ribosylaminoformimino)-1-(5-phosphoribosyl)-imidazole-4-carboxamide <=> N-(5'-Phospho-D-1'-ribulosylformimino)-5-amino-1-(5''-phospho-D-ribosyl)-4-imidazolecarboxamide (R04640, EC 5.3.1.16). Catalysed by phosphoribosylformimino-5-aminoimidazole carboxamide ribotide isomerase: Moth_2032.
5. N-(5'-Phospho-D-1'-ribulosylformimino)-5-amino-1-(5''-phospho-D-ribosyl)-4-imidazolecarboxamide <=> D-erythro-1-(Imidazol-4-yl)glycerol 3-phosphate. N-(5'-Phospho-D-1'-ribulosylformimino)-5-amino-1-(5''-phospho-D-ribosyl)-4-imidazolecarboxamide + L-Glutamine <=> D-erythro-1-(Imidazol-4-yl)glycerol 3-phosphate + 1-(5'-Phosphoribosyl)-5-amino-4-imidazolecarboxamide + L-Glutamate (R04558, EC 4.3.2.10). Catalysed by imidazole glycerol-phosphate synthase subunit HisF: Moth_2031; imidazole glycerol-phosphate synthase subunit HisH: Moth_2033.
6. D-erythro-1-(Imidazol-4-yl)glycerol 3-phosphate <=> 3-(Imidazol-4-yl)-2-oxopropyl phosphate. D-erythro-1-(Imidazol-4-yl)glycerol 3-phosphate <=> 3-(Imidazol-4-yl)-2-oxopropyl phosphate + H2O (R03457, EC 4.2.1.19). Catalysed by imidazoleglycerol-phosphate dehydratase: Moth_2034.
7. 3-(Imidazol-4-yl)-2-oxopropyl phosphate <=> L-Histidinol phosphate. L-Histidinol phosphate + 2-Oxoglutarate <=> 3-(Imidazol-4-yl)-2-oxopropyl phosphate + L-Glutamate (R03243, EC 2.6.1.9). Catalysed by histidinol-phosphate aminotransferase: Moth_0515.
8. L-Histidinol phosphate <=> L-Histidinol. L-Histidinol phosphate + H2O <=> L-Histidinol + Orthophosphate (R03013, EC 3.1.3.15). Catalysed by histidinol-phosphatase (PHP family): Moth_0817.
9. L-Histidinol <=> L-Histidinal. L-Histidinol + NAD+ <=> L-Histidinal + NADH + H+ (R03012, EC 1.1.1.23). Catalysed by histidinol dehydrogenase: Moth_2035.
10. L-Histidinal <=> L-Histidine. L-Histidinal + H2O + NAD+ <=> L-Histidine + NADH + H+ (R01163, EC 1.1.1.23). Catalysed by histidinol dehydrogenase: Moth_2035.

C5 isoprenoid biosynthesis, non-mevalonate pathway (module M00096, complete in this genome):
1. D-Glyceraldehyde 3-phosphate + Pyruvate <=> 1-Deoxy-D-xylulose 5-phosphate. Pyruvate + D-Glyceraldehyde 3-phosphate <=> 1-Deoxy-D-xylulose 5-phosphate + CO2 (R05636, EC 2.2.1.7). Catalysed by 1-deoxy-D-xylulose-5-phosphate synthase: Moth_1511.
2. 1-Deoxy-D-xylulose 5-phosphate <=> 2-C-Methyl-D-erythritol 4-phosphate. 2-C-Methyl-D-erythritol 4-phosphate + NADP+ <=> 1-Deoxy-D-xylulose 5-phosphate + NADPH + H+ (R05688, EC 1.1.1.267). Catalysed by 1-deoxy-D-xylulose-5-phosphate reductoisomerase: Moth_1041.
3. 2-C-Methyl-D-erythritol 4-phosphate <=> 4-(Cytidine 5'-diphospho)-2-C-methyl-D-erythritol. 2-C-Methyl-D-erythritol 4-phosphate + CTP <=> 4-(Cytidine 5'-diphospho)-2-C-methyl-D-erythritol + Diphosphate (R05633, EC 2.7.7.60). Catalysed by 2-C-methyl-D-erythritol 4-phosphate cytidylyltransferase: Moth_2487.
4. 4-(Cytidine 5'-diphospho)-2-C-methyl-D-erythritol <=> 2-Phospho-4-(cytidine 5'-diphospho)-2-C-methyl-D-erythritol. 4-(Cytidine 5'-diphospho)-2-C-methyl-D-erythritol + ATP <=> 2-Phospho-4-(cytidine 5'-diphospho)-2-C-methyl-D-erythritol + ADP (R05634, EC 2.7.1.148). Catalysed by 4-diphosphocytidyl-2-C-methyl-D-erythritol kinase: Moth_0072.
5. 2-Phospho-4-(cytidine 5'-diphospho)-2-C-methyl-D-erythritol <=> 2-C-Methyl-D-erythritol 2,4-cyclodiphosphate. 2-Phospho-4-(cytidine 5'-diphospho)-2-C-methyl-D-erythritol <=> 2-C-Methyl-D-erythritol 2,4-cyclodiphosphate + CMP (R05637, EC 4.6.1.12). Catalysed by 2-C-methyl-D-erythritol 2,4-cyclodiphosphate synthase: Moth_2486.
6. 2-C-Methyl-D-erythritol 2,4-cyclodiphosphate <=> 1-Hydroxy-2-methyl-2-butenyl 4-diphosphate. 2-C-Methyl-D-erythritol 2,4-cyclodiphosphate + 2 Reduced ferredoxin <=> 1-Hydroxy-2-methyl-2-butenyl 4-diphosphate + H2O + 2 Oxidized ferredoxin (R08689, EC 1.17.7.1). Catalysed by (E)-4-hydroxy-3-methylbut-2-enyl-diphosphate synthase: Moth_1043. Alternatively: 1-Hydroxy-2-methyl-2-butenyl 4-diphosphate + H2O + Oxidized flavodoxin <=> 2-C-Methyl-D-erythritol 2,4-cyclodiphosphate + Reduced flavodoxin (R10859, EC 1.17.7.3). Catalysed by (E)-4-hydroxy-3-methylbut-2-enyl-diphosphate synthase: Moth_1043.
7. 1-Hydroxy-2-methyl-2-butenyl 4-diphosphate <=> Isopentenyl diphosphate. 1-Hydroxy-2-methyl-2-butenyl 4-diphosphate + 2 Reduced ferredoxin + 2 H+ <=> Isopentenyl diphosphate + 2 Oxidized ferredoxin + H2O (R05884, EC 1.17.7.4). Catalysed by 4-hydroxy-3-methylbut-2-en-1-yl diphosphate reductase: Moth_1329.
8. Isopentenyl diphosphate <=> Dimethylallyl diphosphate (R01123, EC 5.3.3.2). Catalysed by isopentenyl-diphosphate Delta-isomerase: Moth_1328.

Lysine biosynthesis, DAP aminotransferase pathway, aspartate => lysine (module M00527, complete in this genome):
1. L-Aspartate <=> 4-Phospho-L-aspartate. ATP + L-Aspartate <=> ADP + 4-Phospho-L-aspartate (R00480, EC 2.7.2.4). Catalysed by aspartate kinase: Moth_1067, Moth_1304.
2. 4-Phospho-L-aspartate <=> L-Aspartate 4-semialdehyde. L-Aspartate 4-semialdehyde + Orthophosphate + NADP+ <=> 4-Phospho-L-aspartate + NADPH + H+ (R02291, EC 1.2.1.11). Catalysed by aspartate-semialdehyde dehydrogenase: Moth_1066.
3. L-Aspartate 4-semialdehyde <=> (2S,4S)-4-Hydroxy-2,3,4,5-tetrahydrodipicolinate. L-Aspartate 4-semialdehyde + Pyruvate <=> (2S,4S)-4-Hydroxy-2,3,4,5-tetrahydrodipicolinate + H2O (R10147, EC 4.3.3.7). Catalysed by 4-hydroxy-tetrahydrodipicolinate synthase: Moth_0631, Moth_1068.
4. (2S,4S)-4-Hydroxy-2,3,4,5-tetrahydrodipicolinate <=> 2,3,4,5-Tetrahydrodipicolinate. 2,3,4,5-Tetrahydrodipicolinate + NAD+ + H2O <=> (2S,4S)-4-Hydroxy-2,3,4,5-tetrahydrodipicolinate + NADH + H+ (R04198, EC 1.17.1.8). Catalysed by 4-hydroxy-tetrahydrodipicolinate reductase: Moth_1063. Alternatively: 2,3,4,5-Tetrahydrodipicolinate + NADP+ + H2O <=> (2S,4S)-4-Hydroxy-2,3,4,5-tetrahydrodipicolinate + NADPH + H+ (R04199, EC 1.17.1.8). Catalysed by 4-hydroxy-tetrahydrodipicolinate reductase: Moth_1063.
5. 2,3,4,5-Tetrahydrodipicolinate <=> LL-2,6-Diaminoheptanedioate. LL-2,6-Diaminoheptanedioate + 2-Oxoglutarate <=> 2,3,4,5-Tetrahydrodipicolinate + L-Glutamate + H2O (R07613, EC 2.6.1.83). Catalysed by LL-diaminopimelate aminotransferase: Moth_0889.
6. LL-2,6-Diaminoheptanedioate <=> meso-2,6-Diaminoheptanedioate (R02735, EC 5.1.1.7). Catalysed by diaminopimelate epimerase: Moth_0888.
7. meso-2,6-Diaminoheptanedioate <=> L-Lysine. meso-2,6-Diaminoheptanedioate <=> L-Lysine + CO2 (R00451, EC 4.1.1.20). Catalysed by diaminopimelate decarboxylase: Moth_1364.

Shikimate pathway, phosphoenolpyruvate + erythrose-4P => chorismate (module M00022, complete in this genome):
1. Phosphoenolpyruvate + D-Erythrose 4-phosphate <=> 2-Dehydro-3-deoxy-D-arabino-heptonate 7-phosphate. Phosphoenolpyruvate + D-Erythrose 4-phosphate + H2O <=> 2-Dehydro-3-deoxy-D-arabino-heptonate 7-phosphate + Orthophosphate (R01826, EC 2.5.1.54). Catalysed by 3-deoxy-7-phosphoheptulonate synthase: Moth_1335, Moth_2412.
2. 2-Dehydro-3-deoxy-D-arabino-heptonate 7-phosphate <=> 3-Dehydroquinate. 2-Dehydro-3-deoxy-D-arabino-heptonate 7-phosphate <=> 3-Dehydroquinate + Orthophosphate (R03083, EC 4.2.3.4). Catalysed by 3-dehydroquinate synthase: Moth_1555.
3. 3-Dehydroquinate <=> 3-Dehydroshikimate. 3-Dehydroquinate <=> 3-Dehydroshikimate + H2O (R03084, EC 4.2.1.10). Catalysed by 3-dehydroquinate dehydratase II: Moth_1540.
4. 3-Dehydroshikimate <=> Shikimate. Shikimate + NADP+ <=> 3-Dehydroshikimate + NADPH + H+ (R02413, EC 1.1.1.25). Catalysed by shikimate dehydrogenase: Moth_1558.
5. Shikimate <=> Shikimate 3-phosphate. ATP + Shikimate <=> ADP + Shikimate 3-phosphate (R02412, EC 2.7.1.71). Catalysed by shikimate kinase: Moth_1556.
6. Shikimate 3-phosphate <=> 5-O-(1-Carboxyvinyl)-3-phosphoshikimate. Phosphoenolpyruvate + Shikimate 3-phosphate <=> Orthophosphate + 5-O-(1-Carboxyvinyl)-3-phosphoshikimate (R03460, EC 2.5.1.19). Catalysed by 3-phosphoshikimate 1-carboxyvinyltransferase: Moth_1332.
7. 5-O-(1-Carboxyvinyl)-3-phosphoshikimate <=> Chorismate. 5-O-(1-Carboxyvinyl)-3-phosphoshikimate <=> Chorismate + Orthophosphate (R01714, EC 4.2.3.5). Catalysed by chorismate synthase: Moth_1557.

Tryptophan biosynthesis, chorismate => tryptophan (module M00023, complete in this genome):
1. Chorismate <=> Anthranilate. Chorismate + Ammonia <=> Anthranilate + Pyruvate + H2O (R00985, EC 4.1.3.27). Catalysed by anthranilate synthase component I: Moth_1342; anthranilate synthase component II: Moth_1341. Alternatively: Chorismate + L-Glutamine <=> Anthranilate + Pyruvate + L-Glutamate (R00986, EC 4.1.3.27). Catalysed by anthranilate synthase component I: Moth_1342; anthranilate synthase component II: Moth_1341.
2. Anthranilate <=> N-(5-Phospho-D-ribosyl)anthranilate. N-(5-Phospho-D-ribosyl)anthranilate + Diphosphate <=> Anthranilate + 5-Phospho-alpha-D-ribose 1-diphosphate (R01073, EC 2.4.2.18). Catalysed by anthranilate phosphoribosyltransferase: Moth_1340.
3. N-(5-Phospho-D-ribosyl)anthranilate <=> 1-(2-Carboxyphenylamino)-1-deoxy-D-ribulose 5-phosphate (R03509, EC 5.3.1.24). Catalysed by phosphoribosylanthranilate isomerase: Moth_1338.
4. 1-(2-Carboxyphenylamino)-1-deoxy-D-ribulose 5-phosphate <=> Indoleglycerol phosphate. 1-(2-Carboxyphenylamino)-1-deoxy-D-ribulose 5-phosphate <=> Indoleglycerol phosphate + CO2 + H2O (R03508, EC 4.1.1.48). Catalysed by indole-3-glycerol phosphate synthase: Moth_1339.
5. Indoleglycerol phosphate <=> L-Tryptophan. L-Serine + Indoleglycerol phosphate <=> L-Tryptophan + D-Glyceraldehyde 3-phosphate + H2O (R02722, EC 4.2.1.20). Catalysed by tryptophan synthase alpha chain: Moth_1336; tryptophan synthase beta chain: Moth_1337.

Threonine biosynthesis, aspartate => homoserine => threonine (module M00018, complete in this genome):
1. L-Aspartate <=> 4-Phospho-L-aspartate. Reaction R00480 (Moth_1067, Moth_1304), as in step 1 of module M00527.
2. 4-Phospho-L-aspartate <=> L-Aspartate 4-semialdehyde. Reaction R02291 (Moth_1066), as in step 2 of module M00527.
3. L-Aspartate 4-semialdehyde <=> L-Homoserine. L-Homoserine + NAD+ <=> L-Aspartate 4-semialdehyde + NADH + H+ (R01773, EC 1.1.1.3). Catalysed by homoserine dehydrogenase: Moth_1307. Alternatively: L-Homoserine + NADP+ <=> L-Aspartate 4-semialdehyde + NADPH + H+ (R01775, EC 1.1.1.3). Catalysed by homoserine dehydrogenase: Moth_1307.
4. L-Homoserine <=> O-Phospho-L-homoserine. ATP + L-Homoserine <=> ADP + O-Phospho-L-homoserine (R01771, EC 2.7.1.39). Catalysed by homoserine kinase: Moth_1305.
5. O-Phospho-L-homoserine <=> L-Threonine. O-Phospho-L-homoserine + H2O <=> L-Threonine + Orthophosphate (R01466, EC 4.2.3.1). Catalysed by threonine synthase: Moth_1306, Moth_1998.

Leucine biosynthesis, 2-oxoisovalerate => 2-oxoisocaproate (module M00432, complete in this genome):
1. 3-Methyl-2-oxobutanoic acid + Acetyl-CoA <=> alpha-Isopropylmalate. alpha-Isopropylmalate + CoA <=> Acetyl-CoA + 3-Methyl-2-oxobutanoic acid + H2O (R01213, EC 2.3.3.13). Catalysed by 2-isopropylmalate synthase: Moth_2251, Moth_2255.
2. alpha-Isopropylmalate <=> (2R,3S)-3-Isopropylmalate. alpha-Isopropylmalate <=> 2-Isopropylmaleate + H2O (R03968, EC 4.2.1.33). Catalysed by 3-isopropylmalate/(R)-2-methylmalate dehydratase large subunit: Moth_2254; 3-isopropylmalate/(R)-2-methylmalate dehydratase small subunit: Moth_2253. Then: (2R,3S)-3-Isopropylmalate <=> 2-Isopropylmaleate + H2O (R04001, EC 4.2.1.33). Catalysed by 3-isopropylmalate/(R)-2-methylmalate dehydratase large subunit: Moth_2254; 3-isopropylmalate/(R)-2-methylmalate dehydratase small subunit: Moth_2253.
3. (2R,3S)-3-Isopropylmalate => 4-Methyl-2-oxopentanoate. (2R,3S)-3-Isopropylmalate + NAD+ <=> (2S)-2-Isopropyl-3-oxosuccinate + NADH + H+ (R04426, EC 1.1.1.85). Catalysed by 3-isopropylmalate dehydrogenase: Moth_2252. Then: 4-Methyl-2-oxopentanoate + CO2 <=> (2S)-2-Isopropyl-3-oxosuccinate (R01652). Non-enzymatic.

C10-C20 isoprenoid biosynthesis, bacteria (module M00364, complete in this genome):
1. Dimethylallyl diphosphate + Isopentenyl diphosphate <=> Geranyl diphosphate. Dimethylallyl diphosphate + Isopentenyl diphosphate <=> Diphosphate + Geranyl diphosphate (R01658, EC 2.5.1.1). Catalysed by geranylgeranyl diphosphate synthase, type II: Moth_1513.
2. Geranyl diphosphate + Isopentenyl diphosphate <=> trans,trans-Farnesyl diphosphate. Geranyl diphosphate + Isopentenyl diphosphate <=> Diphosphate + trans,trans-Farnesyl diphosphate (R02003, EC 2.5.1.10). Catalysed by geranylgeranyl diphosphate synthase, type II: Moth_1513.
3. trans,trans-Farnesyl diphosphate + Isopentenyl diphosphate <=> Geranylgeranyl diphosphate. trans,trans-Farnesyl diphosphate + Isopentenyl diphosphate <=> Diphosphate + Geranylgeranyl diphosphate (R02061, EC 2.5.1.29). Catalysed by geranylgeranyl diphosphate synthase, type II: Moth_1513.

Heme biosynthesis, archaea, siroheme => heme (module M00847, complete in this genome):
1. Siroheme <=> 12,18-Didecarboxysiroheme. Siroheme <=> 12,18-Didecarboxysiroheme + 2 CO2 (R12000, EC 4.1.1.111). Catalysed by siroheme decarboxylase: Moth_2197, Moth_2198.
2. 12,18-Didecarboxysiroheme <=> Fe-coproporphyrin III (R12001). Catalysed by Fe-coproporphyrin III synthase: Moth_1247.
3. Fe-coproporphyrin III <=> Heme. Fe-coproporphyrin III + 2 S-Adenosyl-L-methionine <=> Heme + 2 CO2 + 2 5'-Deoxyadenosine + 2 L-Methionine (R12002, EC 1.3.98.6). Catalysed by AdoMet-dependent heme synthase: Moth_1245.

Cysteine biosynthesis, serine => cysteine (module M00021, complete in this genome):
1. L-Serine <=> O-Acetyl-L-serine. L-Serine + Acetyl-CoA <=> O-Acetyl-L-serine + CoA (R00586, EC 2.3.1.30). Catalysed by serine O-acetyltransferase: Moth_2485.
2. O-Acetyl-L-serine + Hydrogen sulfide <=> L-Cysteine. O-Acetyl-L-serine + Hydrogen sulfide <=> L-Cysteine + Acetate (R00897, EC 2.5.1.47). Catalysed by cysteine synthase: Moth_1706, Moth_1971.

Riboflavin biosynthesis, plants and bacteria, GTP => riboflavin/FMN/FAD (module M00125, partly present):
1. GTP <=> 2,5-Diamino-6-(5-phospho-D-ribosylamino)pyrimidin-4(3H)-one. GTP + 4 H2O <=> Formate + 2,5-Diamino-6-(5-phospho-D-ribosylamino)pyrimidin-4(3H)-one + 2 Orthophosphate (R00425, EC 3.5.4.25). Catalysed by 3,4-dihydroxy 2-butanone 4-phosphate synthase / GTP cyclohydrolase II: Moth_0917.
2. 2,5-Diamino-6-(5-phospho-D-ribosylamino)pyrimidin-4(3H)-one <=> 5-Amino-6-(5'-phosphoribosylamino)uracil. 2,5-Diamino-6-(5-phospho-D-ribosylamino)pyrimidin-4(3H)-one + H2O <=> 5-Amino-6-(5'-phosphoribosylamino)uracil + Ammonia (R03459, EC 3.5.4.26). Catalysed by diaminohydroxyphosphoribosylaminopyrimidine deaminase / 5-amino-6-(5-phosphoribosylamino)uracil reductase: Moth_0915.
3. 5-Amino-6-(5'-phosphoribosylamino)uracil <=> 5-Amino-6-(5'-phospho-D-ribitylamino)uracil. 5-Amino-6-(5'-phospho-D-ribitylamino)uracil + NADP+ <=> 5-Amino-6-(5'-phosphoribosylamino)uracil + NADPH + H+ (R03458, EC 1.1.1.193). Catalysed by diaminohydroxyphosphoribosylaminopyrimidine deaminase / 5-amino-6-(5-phosphoribosylamino)uracil reductase: Moth_0915.
4. 5-Amino-6-(5'-phospho-D-ribitylamino)uracil <=> 5-Amino-6-(1-D-ribitylamino)uracil. Reaction R07280. No gene is listed for this step.
5. New starting compound: D-Ribulose 5-phosphate <=> L-3,4-Dihydroxybutan-2-one 4-phosphate. D-Ribulose 5-phosphate <=> L-3,4-Dihydroxybutan-2-one 4-phosphate + Formate (R07281, EC 4.1.99.12). Catalysed by 3,4-dihydroxy 2-butanone 4-phosphate synthase / GTP cyclohydrolase II: Moth_0917.
6. 5-Amino-6-(1-D-ribitylamino)uracil + L-3,4-Dihydroxybutan-2-one 4-phosphate <=> 6,7-Dimethyl-8-(D-ribityl)lumazine. 5-Amino-6-(1-D-ribitylamino)uracil + L-3,4-Dihydroxybutan-2-one 4-phosphate <=> 6,7-Dimethyl-8-(D-ribityl)lumazine + 2 H2O + Orthophosphate (R04457, EC 2.5.1.78). Catalysed by 6,7-dimethyl-8-ribityllumazine synthase: Moth_0918.
7. 6,7-Dimethyl-8-(D-ribityl)lumazine <=> Riboflavin. 2 6,7-Dimethyl-8-(D-ribityl)lumazine <=> Riboflavin + 5-Amino-6-(1-D-ribitylamino)uracil (R00066, EC 2.5.1.9). Catalysed by riboflavin synthase: Moth_0916.
8. Riboflavin <=> FMN. ATP + Riboflavin <=> ADP + FMN (R00549, EC 2.7.1.26). Catalysed by riboflavin kinase / FMN adenylyltransferase: Moth_1054.
9. FMN <=> FAD. ATP + FMN <=> Diphosphate + FAD (R00161, EC 2.7.7.2). Catalysed by riboflavin kinase / FMN adenylyltransferase: Moth_1054.

Heme biosynthesis, plants and bacteria, glutamate => heme (module M00121, partly present):
1. L-Glutamate <=> L-Glutamyl-tRNA(Glu). tRNA(Glu) + L-Glutamate + ATP <=> L-Glutamyl-tRNA(Glu) + Diphosphate + AMP (R05578, EC 6.1.1.17). Catalysed by glutamyl-tRNA synthetase: gltX (Moth_1132).
2. L-Glutamyl-tRNA(Glu) <=> (S)-4-Amino-5-oxopentanoate. L-Glutamyl-tRNA(Glu) + NADPH + H+ <=> (S)-4-Amino-5-oxopentanoate + tRNA(Glu) + NADP+ (R04109, EC 1.2.1.70). Catalysed by glutamyl-tRNA reductase: Moth_1250.
3. (S)-4-Amino-5-oxopentanoate <=> 5-Aminolevulinate. 5-Aminolevulinate <=> (S)-4-Amino-5-oxopentanoate (R02272, EC 5.4.3.8). Catalysed by glutamate-1-semialdehyde 2,1-aminomutase: Moth_1244.
4. 5-Aminolevulinate <=> Porphobilinogen. 2 5-Aminolevulinate <=> Porphobilinogen + 2 H2O (R00036, EC 4.2.1.24). Catalysed by porphobilinogen synthase: Moth_1246.
5. Porphobilinogen <=> Hydroxymethylbilane. 4 Porphobilinogen + H2O <=> Hydroxymethylbilane + 4 Ammonia (R00084, EC 2.5.1.61). Catalysed by hydroxymethylbilane synthase: Moth_1249.
6. Hydroxymethylbilane <=> Uroporphyrinogen III. Hydroxymethylbilane <=> Uroporphyrinogen III + H2O (R03165, EC 4.2.1.75). Catalysed by uroporphyrinogen III methyltransferase / synthase: Moth_1248.
7. Uroporphyrinogen III <=> Coproporphyrinogen III. Uroporphyrinogen III <=> Coproporphyrinogen III + 4 CO2 (R03197, EC 4.1.1.37). Catalysed by uroporphyrinogen decarboxylase: Moth_2111.
8. Coproporphyrinogen III <=> Protoporphyrinogen IX. Reaction R03220 or R06895. No gene is listed for this step.
9. Protoporphyrinogen IX => Protoporphyrin. Reaction R03222 or R09489 or R12605. No gene is listed for this step.
10. Protoporphyrin <=> Heme. Reaction R00310. No gene is listed for this step.

Siroheme biosynthesis, glutamyl-tRNA => siroheme (module M00846, partly present):
1. L-Glutamyl-tRNA(Glu) <=> (S)-4-Amino-5-oxopentanoate. Reaction R04109 (Moth_1250), as in step 2 of module M00121.
2. (S)-4-Amino-5-oxopentanoate <=> 5-Aminolevulinate. Reaction R02272 (Moth_1244), as in step 3 of module M00121.
3. 5-Aminolevulinate <=> Porphobilinogen. Reaction R00036 (Moth_1246), as in step 4 of module M00121.
4. Porphobilinogen <=> Hydroxymethylbilane. Reaction R00084 (Moth_1249), as in step 5 of module M00121.
5. Hydroxymethylbilane <=> Uroporphyrinogen III. Reaction R03165 (Moth_1248), as in step 6 of module M00121.
6. Uroporphyrinogen III <=> Precorrin 2. 2 S-Adenosyl-L-methionine + Uroporphyrinogen III <=> 2 S-Adenosyl-L-homocysteine + Precorrin 2 (R03194, EC 2.1.1.107). Catalysed by uroporphyrinogen III methyltransferase / synthase: Moth_1248.
7. Precorrin 2 <=> Sirohydrochlorin. Precorrin 2 + NAD+ <=> Sirohydrochlorin + NADH + H+ (R03947, EC 1.3.1.76). Catalysed by precorrin-2 dehydrogenase: Moth_1251.
8. Sirohydrochlorin <=> Siroheme. Reaction R02864. No gene is listed for this step.

Ornithine-ammonia cycle (module M00978, partly present):
1. Ammonia <=> L-Glutamine. ATP + L-Glutamate + Ammonia <=> ADP + Orthophosphate + L-Glutamine (R00253, EC 6.3.1.2). Catalysed by glutamine synthetase: Moth_1294, Moth_1297, Moth_1764, Moth_2299.
2. L-Glutamine <=> Carbamoyl phosphate. 2 ATP + L-Glutamine + HCO3- + H2O <=> 2 ADP + Orthophosphate + L-Glutamate + Carbamoyl phosphate (R00575, EC 6.3.5.5). Catalysed by carbamoyl-phosphate synthase large subunit: Moth_0753, Moth_0882; carbamoyl-phosphate synthase small subunit: Moth_0881.
3. Carbamoyl phosphate <=> L-Citrulline. Carbamoyl phosphate + L-Ornithine <=> Orthophosphate + L-Citrulline (R01398, EC 2.1.3.3). Catalysed by ornithine carbamoyltransferase: Moth_2286.
4. L-Citrulline <=> N-(L-Arginino)succinate. ATP + L-Citrulline + L-Aspartate <=> AMP + Diphosphate + N-(L-Arginino)succinate (R01954, EC 6.3.4.5). Catalysed by argininosuccinate synthase: Moth_2285.
5. N-(L-Arginino)succinate <=> L-Arginine. N-(L-Arginino)succinate <=> Fumarate + L-Arginine (R01086, EC 4.3.2.1). Catalysed by argininosuccinate lyase: Moth_2284.
6. L-Arginine <=> CO2 + Ammonia. Reaction R13308. No gene is listed for this step.

Pantothenate biosynthesis, valine/L-aspartate => pantothenate (module M00119, partly present):
1. L-Valine <=> 3-Methyl-2-oxobutanoic acid. Reaction R01214 (Moth_2260), as in step 5 of module M00019.
2. 3-Methyl-2-oxobutanoic acid <=> 2-Dehydropantoate. 5,10-Methylenetetrahydrofolate + 3-Methyl-2-oxobutanoic acid + H2O <=> Tetrahydrofolate + 2-Dehydropantoate (R01226, EC 2.1.2.11). Catalysed by 3-methyl-2-oxobutanoate hydroxymethyltransferase: Moth_0121.
3. 2-Dehydropantoate <=> (R)-Pantoate. Reaction R02472. No gene is listed for this step.
4. New starting compound: L-Aspartate <=> beta-Alanine. L-Aspartate <=> beta-Alanine + CO2 (R00489, EC 4.1.1.11). Catalysed by aspartate 1-decarboxylase: Moth_0142.
5. (R)-Pantoate + beta-Alanine <=> Pantothenate. ATP + (R)-Pantoate + beta-Alanine <=> AMP + Diphosphate + Pantothenate (R02473, EC 6.3.2.1). Catalysed by pantoate--beta-alanine ligase: Moth_0141.

Trehalose biosynthesis, D-glucose-1P => trehalose (module M00565, partly present):
1. D-Glucose 1-phosphate <=> ADP-glucose. Reaction R00948. No gene is listed for this step.
2. ADP-glucose <=> Amylose. ADP-glucose + Amylose <=> ADP + Amylose (R02421, EC 2.4.1.21). Catalysed by starch synthase: Moth_1936.
3. Amylose <=> Starch (R02110, EC 2.4.1.18). Catalysed by 1,4-alpha-glucan branching enzyme: Moth_1854, Moth_1915.
4. Starch <=> Maltodextrin. Reaction R11261. No gene is listed for this step.
5. Maltodextrin <=> 1-alpha-D-[(1->4)-alpha-D-Glucosyl](n-1)-alpha-D-glucopyranoside (R01824, EC 5.4.99.15). Catalysed by (1->4)-alpha-D-glucan 1-alpha-D-glucosylmutase: Moth_1811.
6. 1-alpha-D-[(1->4)-alpha-D-Glucosyl](n-1)-alpha-D-glucopyranoside <=> alpha,alpha-Trehalose. 1-alpha-D-[(1->4)-alpha-D-Glucosyl](n-1)-alpha-D-glucopyranoside + H2O <=> alpha,alpha-Trehalose + Maltodextrin (R11256, EC 3.2.1.141). Catalysed by maltooligosyltrehalose trehalohydrolase: Moth_1809.

Phenylalanine biosynthesis, chorismate => phenylpyruvate => phenylalanine (module M00024, partly present):
1. Chorismate <=> Prephenate (R01715, EC 5.4.99.5). Catalysed by chorismate mutase: Moth_1343.
2. Prephenate <=> Phenylpyruvate. Prephenate <=> Phenylpyruvate + H2O + CO2 (R01373, EC 4.2.1.51). Catalysed by prephenate dehydratase: Moth_1334.
3. Phenylpyruvate <=> L-Phenylalanine. L-Phenylalanine + 2-Oxoglutarate <=> Phenylpyruvate + L-Glutamate (R00694, EC 2.6.1.1, 2.6.1.9). Catalysed by aspartate aminotransferase: Moth_1490; histidinol-phosphate aminotransferase: Moth_0515.

Further reactions:
  Acetyl-CoA <=> Acetoacetyl-CoA. 2 Acetyl-CoA <=> CoA + Acetoacetyl-CoA (R00238, EC 2.3.1.9). Catalysed by acetyl-CoA C-acetyltransferase: Moth_1260.
  trans-Anhydromevalonate 5-phosphate <=> Isopentenyl phosphate. trans-Anhydromevalonate 5-phosphate <=> Isopentenyl phosphate + CO2 (R12895, EC 4.1.1.126). Catalysed by flavin prenyltransferase: Moth_0094.
  Glycolate + Oxygen <=> Glyoxylate + Hydrogen peroxide (R00475, EC 1.1.3.15). Catalysed by glycolate dehydrogenase FAD-linked subunit: Moth_2308; glycolate dehydrogenase iron-sulfur subunit: Moth_0039, Moth_2307.
  Glycine <=> L-Serine. 5,10-Methylenetetrahydrofolate + Glycine + H2O <=> Tetrahydrofolate + L-Serine (R00945, EC 2.1.2.1). Catalysed by glycine hydroxymethyltransferase: Moth_2390.
  Hydroxypyruvate <=> D-Glycerate. D-Glycerate + NAD+ <=> Hydroxypyruvate + NADH + H+ (R01388, EC 1.1.1.26). Catalysed by glyoxylate reductase: Moth_1954.
  Glycine <=> Ammonia. Glycine + Tetrahydrofolate + NAD+ <=> 5,10-Methylenetetrahydrofolate + Ammonia + CO2 + NADH + H+ (R01221, EC 1.4.1.27). Catalysed by glycine cleavage system P protein (glycine dehydrogenase) subunit 1: Moth_1943; glycine cleavage system P protein (glycine dehydrogenase) subunit 2: Moth_1942; dihydrolipoyl dehydrogenase: Moth_1763; glycine cleavage system T protein (aminomethyltransferase): Moth_1945; glycine cleavage system H protein: Moth_0438, Moth_1944, Moth_2218.
  Demethylmenaquinol <=> Menaquinol. Demethylmenaquinol + S-Adenosyl-L-methionine <=> Menaquinol + S-Adenosyl-L-homocysteine (R09736, EC 2.1.1.163). Catalysed by demethylmenaquinone methyltransferase / 2-methoxy-6-polyprenyl-1,4-benzoquinol methylase: Moth_1280.
  4-Hydroxybenzoate + all-trans-Polyprenyl diphosphate <=> 4-Hydroxy-3-polyprenylbenzoate. all-trans-Polyprenyl diphosphate + 4-Hydroxybenzoate <=> 4-Hydroxy-3-polyprenylbenzoate + Diphosphate (R05000, EC 2.5.1.39). Catalysed by 4-hydroxybenzoate polyprenyltransferase: Moth_0096.
  4-Hydroxy-3-polyprenylbenzoate <=> 2-Polyprenylphenol. 2-Polyprenylphenol + CO2 <=> 4-Hydroxy-3-polyprenylbenzoate (R04985, EC 4.1.1.98). Catalysed by 4-hydroxy-3-polyprenylbenzoate decarboxylase: Moth_0095; flavin prenyltransferase: Moth_0094.
  2-Methoxy-6-all-trans-polyprenyl-1,4-benzoquinol <=> 5-Methoxy-2-methyl-3-(all-trans-polyprenyl)benzene-1,4-diol. S-Adenosyl-L-methionine + 2-Methoxy-6-all-trans-polyprenyl-1,4-benzoquinol <=> S-Adenosyl-L-homocysteine + 5-Methoxy-2-methyl-3-(all-trans-polyprenyl)benzene-1,4-diol (R09737, EC 2.1.1.201). Catalysed by demethylmenaquinone methyltransferase / 2-methoxy-6-polyprenyl-1,4-benzoquinol methylase: Moth_1280.
  D-Fructose 6-phosphate <=> D-Mannose 6-phosphate. D-Mannose 6-phosphate <=> D-Fructose 6-phosphate (R00772, EC 5.3.1.8). Catalysed by glucose/mannose-6-phosphate isomerase: Moth_0610.
  D-Mannose 6-phosphate <=> D-Mannose 1-phosphate (R01818, EC 5.4.2.8). Catalysed by mannose-1-phosphate guanylyltransferase / phosphomannomutase: Moth_1925.
  D-Mannose 1-phosphate <=> GDP-mannose. GTP + D-Mannose 1-phosphate <=> Diphosphate + GDP-mannose (R00885, EC 2.7.7.13). Catalysed by mannose-1-phosphate guanylyltransferase / phosphomannomutase: Moth_1925.
  Anthraniloyl-CoA <=> 2-Methylquinolin-4-ol. Anthraniloyl-CoA + 2 Malonyl-CoA <=> 2-Methylquinolin-4-ol + 3 CO2 + 3 CoA (R12049, EC 2.3.1.-). Catalysed by acyl carrier protein: Moth_0949.
